Cardiolipin Biosynthesis CL(18:4(6Z,9Z,12Z,15Z)/18:1(9Z)/14:0/16:1(9Z)) (SMP0219632)

Organism: Homo sapiens
Category: Metabolite Pathway / Metabolic

Description
Cardiolipin (CL) is an important component of the inner mitochondrial membrane where it constitutes about 20% of the total lipid composition. It is essential for the optimal function of numerous enzymes that are involved in mitochondrial energy metabolism (Wikipedia). Cardiolipin biosynthesis occurs mainly in the mitochondria, but there also exists an alternative synthesis route for CDP-diacylglycerol that takes place in the endoplasmic reticulum. This second route may supplement this pathway. All membrane-localized enzymes are coloured dark green in the image. First, dihydroxyacetone phosphate (or glycerone phosphate) from glycolysis is used by the cytosolic enzyme glycerol-3-phosphate dehydrogenase [NAD(+)] to synthesize sn-glycerol 3-phosphate. Second, the mitochondrial outer membrane enzyme glycerol-3-phosphate acyltransferase esterifies an acyl-group to the sn-1 position of sn-glycerol 3-phosphate to form 1-acyl-sn-glycerol 3-phosphate (lysophosphatidic acid or LPA). Third, the enzyme 1-acyl-sn-glycerol-3-phosphate acyltransferase converts LPA into phosphatidic acid (PA or 1,2-diacyl-sn-glycerol 3-phosphate) by esterifying an acyl-group to the sn-2 position of the glycerol backbone. PA is then transferred to the inner mitochondrial membrane to continue cardiolipin synthesis. Fourth, magnesium-dependent phosphatidate cytidylyltransferase catalyzes the conversion of PA into CDP-diacylglycerol. Fifth, CDP-diacylglycerol--glycerol-3-phosphate 3-phosphatidyltransferase synthesizes phosphatidylglycerophosphate (PGP). Sixth, phosphatidylglycerophosphatase and protein-tyrosine phosphatase dephosphorylates PGP to form phosphatidylglycerol (PG). Last, cardiolipin synthase catalyzes the synthesis of cardiolipin by transferring a phosphatidyl group from a second CDP-diacylglycerol to PG. It requires a divalent metal cation cofactor.

Proteins
Glycerol-3-phosphate dehydrogenase [NAD(+)], cytoplasmic (GPD1, P21695); 1-Acyl-sn-glycerol-3-phosphate acyltransferase epsilon (AGPAT5, Q9NUQ2); Phosphatidate cytidylyltransferase 2 (CDS2, O95674); CDP-diacylglycerol--glycerol-3-phosphate 3-phosphatidyltransferase, mitochondrial (PGS1, Q32NB8); Phosphatidylglycerophosphatase and protein-tyrosine phosphatase 1 (PTPMT1, Q8WUK0); Cardiolipin synthase (CRLS1, Q9UJA2); Glycerol-3-phosphate acyltransferase

Genes in the diagram
GPAM

Metabolites
CDP-DG(14:0/16:1(9Z)); Coenzyme A; Cytidine monophosphate; Cytidine triphosphate; Dihydroxyacetone phosphate; Glycerol 3-phosphate; Hydrogen Ion; LysoPA(18:4(6Z,9Z,12Z,15Z)/0:0); NAD; NADH; Oleoyl-CoA; PA(18:4(6Z,9Z,12Z,15Z)/18:1(9Z)); PG(16:0/16:0); Phosphate; Pyrophosphate; Stearidonoyl-CoA; Water

Reactions among these elements
1. Dihydroxyacetone phosphate + NADH => Glycerol 3-phosphate + NAD; catalysed by Glycerol-3-phosphate dehydrogenase [NAD(+)], cytoplasmic (GPD1)
2. Stearidonoyl-CoA + Glycerol 3-phosphate => Coenzyme A + LysoPA(18:4(6Z,9Z,12Z,15Z)/0:0); catalysed by Glycerol-3-phosphate acyltransferase (GPAM)

References
PMID 16678169, PMID 21173190, PMID 22409430, PMID 16460752, PMID 24549054, PMID 7772607, PMID 14702039, PMID 17974005